AGORA2 Actinobacillus pleuropneumoniae serovar 4 str M62: Heme synthesis
Organism: Actinobacillus pleuropneumoniae serovar 4 str M62
7 reactions and 6 genes.

- Fe2+ + Protoporphyrin -> 2 H+ + Protoheme in the cytosol. Ferrochelatase, Cytosol, encoded by APPSER4_RS09685.
- L-Glutamate 1-semialdehyde <-> 5-Amino-4-oxopentanoate in the cytosol. glutamate-1-semialdehyde aminotransferase (EC 5.4.3.8), encoded by APPSER4_RS07840.
- 2 5-Amino-4-oxopentanoate -> 2 H2O + H+ + Porphobilinogen in the cytosol. Porphobilinogen Synthase (EC 4.2.1.24), encoded by APPSER4_RS09940.
- H2O + 4 Porphobilinogen -> Hydroxymethylbilane + 4 Ammonium in the cytosol. Hydroxymethylbilane Synthase (EC 2.5.1.61, 4.3.1.8), encoded by APPSER4_RS05035.
- Hydroxymethylbilane -> H2O + Uroporphyrinogen III in the cytosol. Uroporphyrinogen-Iii Synthase (EC 4.2.1.75), encoded by APPSER4_RS05030.
- 4 H+ + Uroporphyrinogen III -> 4 CO2 + Coproporphyrinogen III in the cytosol. Uroporphyrinogen Decarboxylase (Uroporphyrinogen Iii) (EC 4.1.1.37), encoded by APPSER4_RS00645.
- UroporphyrinogenI + 4 H+ -> 4 CO2 + Coproporphyrinogen I in the cytosol. uroporphyrinogen decarboxylase (uroporphyrinogen I) (EC 4.1.1.37), encoded by APPSER4_RS00645.

Genes: APPSER4_RS09685, APPSER4_RS07840, APPSER4_RS05035, APPSER4_RS09940, APPSER4_RS05030, APPSER4_RS00645